Cardiolipin Biosynthesis CL(22:5(7Z,10Z,13Z,16Z,19Z)/16:0/20:5(5Z,8Z,11Z,14Z,17Z)/22:5(7Z,10Z,13Z,16Z,19Z)) (SMP0234152)

Organism: Homo sapiens
Category: Metabolite Pathway / Metabolic

Summary
Cardiolipin (CL) is an important component of the inner mitochondrial membrane where it constitutes about 20% of the total lipid composition. It is essential for the optimal function of numerous enzymes that are involved in mitochondrial energy metabolism (Wikipedia). Cardiolipin biosynthesis occurs mainly in the mitochondria, but there also exists an alternative synthesis route for CDP-diacylglycerol that takes place in the endoplasmic reticulum. This second route may supplement this pathway. All membrane-localized enzymes are coloured dark green in the image. First, dihydroxyacetone phosphate (or glycerone phosphate) from glycolysis is used by the cytosolic enzyme glycerol-3-phosphate dehydrogenase [NAD(+)] to synthesize sn-glycerol 3-phosphate. Second, the mitochondrial outer membrane enzyme glycerol-3-phosphate acyltransferase esterifies an acyl-group to the sn-1 position of sn-glycerol 3-phosphate to form 1-acyl-sn-glycerol 3-phosphate (lysophosphatidic acid or LPA). Third, the enzyme 1-acyl-sn-glycerol-3-phosphate acyltransferase converts LPA into phosphatidic acid (PA or 1,2-diacyl-sn-glycerol 3-phosphate) by esterifying an acyl-group to the sn-2 position of the glycerol backbone. PA is then transferred to the inner mitochondrial membrane to continue cardiolipin synthesis. Fourth, magnesium-dependent phosphatidate cytidylyltransferase catalyzes the conversion of PA into CDP-diacylglycerol. Fifth, CDP-diacylglycerol--glycerol-3-phosphate 3-phosphatidyltransferase synthesizes phosphatidylglycerophosphate (PGP). Sixth, phosphatidylglycerophosphatase and protein-tyrosine phosphatase dephosphorylates PGP to form phosphatidylglycerol (PG). Last, cardiolipin synthase catalyzes the synthesis of cardiolipin by transferring a phosphatidyl group from a second CDP-diacylglycerol to PG. It requires a divalent metal cation cofactor.

Proteins
Glycerol-3-phosphate dehydrogenase [NAD(+)], cytoplasmic (GPD1, P21695); 1-Acyl-sn-glycerol-3-phosphate acyltransferase epsilon (AGPAT5, Q9NUQ2); Phosphatidate cytidylyltransferase 2 (CDS2, O95674); CDP-diacylglycerol--glycerol-3-phosphate 3-phosphatidyltransferase, mitochondrial (PGS1, Q32NB8); Phosphatidylglycerophosphatase and protein-tyrosine phosphatase 1 (PTPMT1, Q8WUK0); Cardiolipin synthase (CRLS1, Q9UJA2); Glycerol-3-phosphate acyltransferase

Genes in the diagram
GPAM

Metabolites
CDP-DG(22:5(7Z,10Z,13Z,16Z,19Z)/16:0); Clupanodonoyl-CoA; Coenzyme A; Cytidine monophosphate; Cytidine triphosphate; Dihydroxyacetone phosphate; Glycerol 3-phosphate; Hydrogen Ion; LysoPA(22:5(7Z,10Z,13Z,16Z,19Z)/0:0); NAD; NADH; PA(22:5(7Z,10Z,13Z,16Z,19Z)/16:0); PG(16:0/16:0); PGP(22:5(7Z,10Z,13Z,16Z,19Z)/16:0); Phosphate; Pyrophosphate; Water

Reactions among these elements
1. Cytidine triphosphate + PA(22:5(7Z,10Z,13Z,16Z,19Z)/16:0) => Pyrophosphate + CDP-DG(22:5(7Z,10Z,13Z,16Z,19Z)/16:0); catalyst: Phosphatidate cytidylyltransferase 2 (CDS2)
2. Dihydroxyacetone phosphate + NADH => Glycerol 3-phosphate + NAD; catalyst: Glycerol-3-phosphate dehydrogenase [NAD(+)], cytoplasmic (GPD1)
3. CDP-DG(22:5(7Z,10Z,13Z,16Z,19Z)/16:0) + Glycerol 3-phosphate => PGP(22:5(7Z,10Z,13Z,16Z,19Z)/16:0) + Cytidine monophosphate; catalyst: CDP-diacylglycerol--glycerol-3-phosphate 3-phosphatidyltransferase, mitochondrial (PGS1)
4. Clupanodonoyl-CoA + Glycerol 3-phosphate => Coenzyme A + LysoPA(22:5(7Z,10Z,13Z,16Z,19Z)/0:0); catalyst: Glycerol-3-phosphate acyltransferase (GPAM)

References
PMID 16678169, PMID 21173190, PMID 22409430, PMID 18238778, PMID 16460752, PMID 24549054, PMID 7772607, PMID 14702039, PMID 17974005